One subsystem of 74426.49 (emmamglass/Bacterial_Pathogens_GENRE_Database), a genome-scale metabolic model of Collinsella aerofaciens: 8 reactions and 13 genes.
The model file names no subsystems; reactions are grouped by the subsystem or pathway that their identifiers have in BiGG, VMH, KEGG or MetaCyc, so a group may be only a fragment of its pathway.
Gene identifiers with a prefix, such as dhy:DESAM_22496, appear to be sequence matches in KEGG and can belong to other species.

- CO2 + 3 H+ + Reducedferredoxin <=> CO + H2O + Oxidizedferredoxin in the cytosol. carbon-monoxide,water:ferredoxin oxidoreductase (EC 1.2.7.4), encoded by dhy:DESAM_22496 or gbm:Gbem_0071.
- H4MPT + L-Serine <=> 5,10-Methylenetetrahydromethanopterin + H2O + Glycine in the cytosol. 5,10-methylenetetrahydromethanopterin:glycine hydroxymethyltransferase (EC 2.1.2.-, 2.1.2.1), encoded by emt:CPZ25_004365.
- Formylmethanofuran + H2O + A <=> Methanofuran + CO2 + AH2 in the cytosol. Formylmethanofuran:(acceptor) oxidoreductase (EC 1.2.99.5), encoded by msub:BK009_10500 or afg:AFULGI_00004370.
- H2O + Formylmethanofuran <=> Formate + Methanofuran in the cytosol. rxn07849 (EC 1.2.99.5), encoded by msub:BK009_10500 or afg:AFULGI_00004370.
- NADP + Formate => NADPH + CO2 in the cytosol. Formate dehydrogenase (NADP+) (EC 1.17.1.10, 1.2.1.43), encoded by hmo:HM1_1745 or sus:Acid_3510 or cni:Calni_1870.
- Glycerone-phosphate + Glyceraldehyde3-phosphate <=> D-fructose-1,6-bisphosphate in the cytosol. Fructose-Bisphosphate Aldolase, Putative (EC 4.1.2.13), encoded by caer:CSV91_00720.
- D-fructose-6-phosphate + ATP <=> D-fructose-1,6-bisphosphate + ADP + H+ in the cytosol. Phosphofructokinase (EC 2.7.1.11), encoded by caer:CSV91_02580 or caer:CSV91_02575 or caer:CSV91_05915.
- H2O + D-fructose-1,6-bisphosphate <=> Phosphate + D-fructose-6-phosphate in the cytosol. Fructose-1,6-Bisphosphatase, Putative / D-Fructose-1,6-Bisphosphate 1-Phosphohydrolase, Putative / Fbpase, Putative (EC 3.1.3.11), encoded by caer:CSV91_04305.

Subsystem: Methane metabolism